Membrane Metabolism in an organism or community that the file does not name
Subsystem of F_nucleatum_subsp_vincentii (behzadk/ParaGEM), a genome-scale metabolic model of an organism or community that the file does not name. It holds 9 reactions.
The model file names no subsystems; reactions are grouped by the subsystem or pathway that their identifiers have in BiGG, VMH, KEGG or MetaCyc, so a group may be only a fragment of its pathway.

1. FASm220
   3 H+ + (S)-Methylmalonyl-CoA + 2 NADPH + Arachidic acid -> CO2 + CoA + H2O + 2 NADP+ + Methyl behenic acid  (cytosol)

2. FASm240
   3 H+ + (S)-Methylmalonyl-CoA + 2 NADPH + Methyl behenic acid -> CO2 + CoA + H2O + 2 NADP+ + Dimethyl lignoceric acid  (cytosol)

3. FASm260
   3 H+ + (S)-Methylmalonyl-CoA + 2 NADPH + Dimethyl lignoceric acid -> CO2 + CoA + H2O + 2 NADP+ + Tri-methyl hexacosanoate  (cytosol)

4. FASm280
   3 H+ + (S)-Methylmalonyl-CoA + 2 NADPH + Tri-methyl hexacosanoate -> CO2 + CoA + H2O + 2 NADP+ + Tetra-methyl octacosanoate  (cytosol)

5. PDIMAS
   2 H+ + 2 Tetra-methyl octacosanoate + Phthiocerol A -> 2 H2O + Phthiocerol dimycocerosate A (Mtb)  (cytosol)

6. PREPTHS
   14 H+ + 2 Malonyl-CoA + 2 (S)-Methylmalonyl-CoA + 10 NADPH + Eicosanoyl-ACP (n-C20:0) -> 2 CO2 + 4 CoA + 5 H2O + 10 NADP+ + Phthiocerol precursor bound ACP  (cytosol)

7. PREPHACPH
   H2O + Phthiocerol precursor bound ACP -> Acyl carrier protein + H+ + Phthiocerol precursor  (cytosol)

8. PHTHDLS
   H+ + Phthiocerol precursor -> CO2 + Phthiodolone  (cytosol)

9. PHTHS
   S-Adenosyl-L-methionine + NADPH + Phthiodolone -> S-Adenosyl-L-homocysteine + NADP+ + Phthiocerol A  (cytosol)